SRR9205655.asm1 (Gibbons-Lab/2021_microbiome_course_data): Pyrimidine metabolism
Organism: an organism or community that the file does not name
20 reactions and 7 genes.
The model file names no subsystems; reactions are grouped by the subsystem or pathway that their identifiers have in BiGG, VMH, KEGG or MetaCyc, so a group may be only a fragment of its pathway.

- Cytidine + DATP -> CMP + DADP + H+ in the cytosol. DATP:cytidine 5'-phosphotransferase (EC 2.7.1.48), encoded by k141_16_12.
- DATP + Uridine -> DADP + H+ + UMP in the cytosol. DATP:uridine 5'-phosphotransferase (EC 2.7.1.48), encoded by k141_16_12.
- DCMP + H2O + H+ -> DUMP + Ammonium in the cytosol. DCMP deaminase (EC 3.5.4.12), encoded by k141_110_77 or k141_17_38.
- Cytidine + DGTP -> CMP + DGDP + H+ in the cytosol. DGTP:cytidine 5'-phosphotransferase (EC 2.7.1.48), encoded by k141_16_12.
- DGTP + Uridine -> DGDP + H+ + UMP in the cytosol. DGTP:uridine 5'-phosphotransferase (EC 2.7.1.48), encoded by k141_16_12.
- 5,6-dihydrouracil + H2O -> N-Carbamoyl-beta-alanine + H+ in the cytosol. Dihydropyrimidinase (EC 3.5.2.2), no gene assigned.
- N-Carbamoyl-beta-alanine + H2O + 2 H+ -> Beta-Alanine + CO2 + Ammonium in the cytosol. Beta-ureidopropionase (EC 3.5.1.6), encoded by k141_42_142.
- Cytidine + DTTP -> CMP + DTDP + H+ in the cytosol. DTTP:cytidine 5'-phosphotransferase (EC 2.7.1.48), encoded by k141_16_12.
- DTTP + Uridine -> DTDP + H+ + UMP in the cytosol. DTTP:uridine 5'-phosphotransferase (EC 2.7.1.48), encoded by k141_16_12.
- CTP + Reduced FMN -> DCTP + FMN C17H19N4O9P + H2O in the cytosol. RNTR3_2, encoded by k141_118_39.
- Cytidine + DCTP -> CMP + DCDP + H+ in the cytosol. DCTP:cytidine 5'-phosphotransferase (EC 2.7.1.48), encoded by k141_16_12.
- DCTP + Uridine -> DCDP + H+ + UMP in the cytosol. DCTP:uridine 5'-phosphotransferase (EC 2.7.1.48), encoded by k141_16_12.
- Reduced FMN + UTP -> DUTP + FMN C17H19N4O9P + H2O in the cytosol. RNTR4_2, encoded by k141_118_39.
- Cytidine + DUTP <-> CMP + DUDP + H+ in the cytosol. DUTP:cytidine 5'-phosphotransferase (EC 2.7.1.48), encoded by k141_16_12.
- DUTP + Uridine -> DUDP + H+ + UMP in the cytosol. DUTP:uridine 5'-phosphotransferase (EC 2.7.1.48), encoded by k141_16_12.
- Cytidine + UTP -> CMP + H+ + UDP in the cytosol. UTP:cytidine 5'-phosphotransferase (EC 2.7.1.48), encoded by k141_16_12.
- Uridine + UTP -> H+ + UDP + UMP in the cytosol. UTP:uridine 5'-phosphotransferase (EC 2.7.1.48), encoded by k141_16_12.
- Cytidine + ITP -> CMP + H+ + IDP in the cytosol. ITP:cytidine 5'-phosphotransferase (EC 2.7.1.48), encoded by k141_16_12 or k141_80_80.
- H+ + IDP + Phosphoenolpyruvate -> ITP + Pyruvate in the cytosol. Pyruvate kinase(5) (EC 2.7.1.40), encoded by k141_78_83.
- ITP + Uridine -> H+ + IDP + UMP in the cytosol. Uridine kinase (ITP:Uridine) (EC 2.7.1.48), encoded by k141_16_12 or k141_80_80.

Genes: k141_42_142, k141_16_12, k141_110_77, k141_17_38, k141_80_80, k141_78_83, k141_118_39